iEco1335_W3110 (cslavenc/allofbiologyateth): Threonine and Lysine Metabolism
Organism: an organism or community that the file does not name
18 reactions and 19 genes.

1. aspartate kinase, EC 2.7.2.4
   L-Aspartate + ATP <-> ADP + 4-Phospho-L-aspartate  (cytosol)
   Genes: (ECK0002) or (ECK3932) or (ECK4016)

2. aspartate-semialdehyde dehydrogenase, EC 1.2.1.11
   NADP+ + Phosphate + L-Aspartate 4-semialdehyde <-> H+ + 4-Phospho-L-aspartate + NADPH  (cytosol)
   Genes: ECK3419

3. L-allo-threonine dehydrogenase
   L-Allo-threonine + NADP+ <-> L-2-Amino-3-oxobutanoate + H+ + NADPH  (cytosol)
   Genes: ECK1532

4. L-2-amino-3-oxobutanoate decarboxylation (spontaneous)
   L-2-Amino-3-oxobutanoate + H+ -> CO2 + Aminoacetone  (cytosol)
   Genes: none (spontaneous)

5. homoserine dehydrogenase (NADPH), EC 1.1.1.3
   NADP+ + L-Homoserine <-> L-Aspartate 4-semialdehyde + NADPH + H+  (cytosol)
   Genes: (ECK3932) or (ECK0002)

6. dihydrodipicolinate synthase, EC 4.2.1.52
   Pyruvate + L-Aspartate 4-semialdehyde -> 2,3-Dihydrodipicolinate + H+ + 2 H2O  (cytosol)
   Genes: ECK2474

7. dihydrodipicolinate reductase (NADPH), EC 1.3.1.26
   NADPH + 2,3-Dihydrodipicolinate + H+ -> NADP+ + 2,3,4,5-Tetrahydrodipicolinate  (cytosol)
   Genes: ECK0032

8. tetrahydrodipicolinate succinylase, EC 2.3.1.117
   H2O + Succinyl-CoA + 2,3,4,5-Tetrahydrodipicolinate -> CoA + N-Succinyl-2-L-amino-6-oxoheptanedioate  (cytosol)
   Genes: ECK0164

9. succinyldiaminopimelate transaminase, EC 2.6.1.17
   2-Oxoglutarate + N-Succinyl-LL-2,6-diaminoheptanedioate <-> L-Glutamate + N-Succinyl-2-L-amino-6-oxoheptanedioate  (cytosol)
   Genes: ECK3347

10. homoserine kinase, EC 2.7.1.39
   ATP + L-Homoserine -> ADP + H+ + O-Phospho-L-homoserine  (cytosol)
   Genes: ECK0003

11. threonine synthase, EC 4.2.3.1
   H2O + O-Phospho-L-homoserine -> Phosphate + L-Threonine  (cytosol)
   Genes: ECK0004

12. Threonine aldolase, EC 4.1.2.5
   L-Threonine -> Acetaldehyde + Glycine  (cytosol)
   Genes: (ECK2548) or (ECK0861)

13. phospho-L-threonine phosphatase (periplasmic)
   H2O + L-Threonine O-3-phosphate -> Phosphate + L-Threonine  (periplasm)
   Genes: ECK4047

14. succinyl-diaminopimelate desuccinylase, EC 3.5.1.18
   N-Succinyl-LL-2,6-diaminoheptanedioate + H2O -> LL-2,6-Diaminoheptanedioate + Succinate  (cytosol)
   Genes: ECK2467

15. diaminopimelate epimerase, EC 5.1.1.7
   LL-2,6-Diaminoheptanedioate <-> meso-2,6-Diaminoheptanedioate  (cytosol)
   Genes: ECK3804

16. diaminopimelate decarboxylase, EC 4.1.1.20
   H+ + meso-2,6-Diaminoheptanedioate -> CO2 + L-Lysine  (cytosol)
   Genes: ECK2836

17. lysine decarboxylase, EC 4.1.1.18
   L-Lysine + H+ -> CO2 + 1,5-Diaminopentane  (cytosol)
   Genes: (ECK0185) or (ECK4125)

18. L-allo-Threonine Aldolase, EC 4.1.2.5
   L-Allo-threonine -> Acetaldehyde + Glycine  (cytosol)
   Genes: (ECK2548) or (ECK0861)

Genes: ECK3419, ECK0002, ECK3932, ECK4016, ECK1532, ECK2836, ECK3804, ECK0032, ECK2474, ECK0003, ECK0185, ECK4125, ECK4047, ECK2467, ECK3347, ECK0164, ECK2548, ECK0861, ECK0004